One subsystem of Streptococcus_criceti_MAG_01_testmultiplegenomes (TheMEMOLab/SalmonMicrobialGenomeAtlas_SMGA), a genome-scale metabolic model of Streptococcus criceti: 5 reactions and 5 genes.

1. O-Phospho-4-hydroxy-L-threonine:2-oxoglutarate aminotransferase, EC 2.6.1.52
   L-glutamate + 2-Oxo-3-hydroxy-4-phosphobutanoate ⇌ 2-Oxoglutarate + O-Phospho-4-hydroxy-L-threonine  (cytosol)
   Genes: Streptococcus_criceti_MAG_01__testmultiplegenomes.RAST.CDS.1424

2. 4-Hydroxy-L-threonine synthase, EC 4.2.3, 4.2.3.1
   H2O + O-Phospho-4-hydroxy-L-threonine → 4-Hydroxy-L-threonine + phosphate  (cytosol)
   Genes: Streptococcus_criceti_MAG_01__testmultiplegenomes.RAST.CDS.1350

3. Pyridoxamine Kinase, EC 2.7.1.35
   ATP + Pyridoxamine → ADP + H+ + Pyridoxamine 5-phosphate  (cytosol)
   Genes: Streptococcus_criceti_MAG_01__testmultiplegenomes.RAST.CDS.1599

4. Pyridoxal Kinase, EC 2.7.1.35
   ATP + Pyridoxal → ADP + H+ + Pyridoxal 5-phosphate  (cytosol)
   Genes: Streptococcus_criceti_MAG_01__testmultiplegenomes.RAST.CDS.1599

5. Pyridoxal 5-Phosphate Phosphatase, EC 3.1.3.74
   H2O + Pyridoxal 5-phosphate → phosphate + Pyridoxal  (cytosol)
   Genes: Streptococcus_criceti_MAG_01__testmultiplegenomes.RAST.CDS.919 or Streptococcus_criceti_MAG_01__testmultiplegenomes.RAST.CDS.1778

Genes: Streptococcus_criceti_MAG_01__testmultiplegenomes.RAST.CDS.1350, Streptococcus_criceti_MAG_01__testmultiplegenomes.RAST.CDS.1424, Streptococcus_criceti_MAG_01__testmultiplegenomes.RAST.CDS.1599, Streptococcus_criceti_MAG_01__testmultiplegenomes.RAST.CDS.919, Streptococcus_criceti_MAG_01__testmultiplegenomes.RAST.CDS.1778

Subsystem: Vitamin B6 metabolism